Phenylalanine metabolism in Methylobacterium mesophilicum SR1.6/6
Subsystem of AGORA 1.03 Methylobacterium mesophilicum SR1.6/6, a genome-scale metabolic model of Methylobacterium mesophilicum SR1.6/6. It holds 12 reactions and 22 genes.

1. 3-deoxy-D-arabino-heptulosonate 7-phosphate synthetase (DDPA), EC 2.5.1.54
   D-Erythrose 4-phosphate + H2O + Phosphoenolpyruvate → 2-Dehydro-3-deoxy-D-arabino-heptonate 7-phosphate + phosphate  (cytosol)
   Genes: unknown genes and g.32388.CDS.1418

2. 3-dehydroquinate synthase (DHQS), EC 4.2.3.4
   2-Dehydro-3-deoxy-D-arabino-heptonate 7-phosphate → 3-Dehydroquinate + phosphate  (cytosol)
   Genes: g.32388.CDS.2061

3. 3-dehydroquinate dehydratase, irreversible (DHQTi), EC 4.2.1.10
   3-Dehydroquinate → 3-Dehydroshikimate + H2O  (cytosol)
   Genes: g.32388.CDS.2271

4. shikimate dehydrogenase (SHK3Dr), EC 1.1.1.25, 1.1.1.282
   3-Dehydroshikimate + H+ + NADPH ⇌ NADP+ + Shikimate  (cytosol)
   Genes: g.32388.CDS.3540

5. shikimate kinase (SHKK), EC 2.7.1.71
   ATP + Shikimate → ADP + H+ + Shikimate 5-phosphate  (cytosol)
   Genes: 908290.3.peg.2230

6. 3-phosphoshikimate 1-carboxyvinyltransferase (PSCVT), EC 2.5.1.19
   Phosphoenolpyruvate + Shikimate 5-phosphate ⇌ 5-O-(1-Carboxyvinyl)-3-phosphoshikimate + phosphate  (cytosol)
   Genes: 908290.3.peg.2085

7. chorismate synthase (CHORS), EC 4.2.3.5
   5-O-(1-Carboxyvinyl)-3-phosphoshikimate → chorismate + phosphate  (cytosol)
   Genes: 908290.3.peg.752

8. chorismate mutase (CHORM), EC 5.4.99.5
   chorismate → Prephenate  (cytosol)
   Genes: 908290.3.peg.1822

9. L-arogenate:2-oxoglutarate aminotransferase (LARGNAT)
   L-Arogenate + Oxaloacetate ⇌ L-aspartate(1-) + Prephenate  (cytosol)
   Genes: 908290.3.peg.1583 or 908290.3.peg.1939 or 908290.3.peg.2249 or 908290.3.peg.2491 or 908290.3.peg.3423 or 908290.3.peg.3639 or 908290.3.peg.3823 or 908290.3.peg.4024 or 908290.3.peg.4035 or 908290.3.peg.4289 or 908290.3.peg.4503

10. prephenate dehydratase (PPNDH), EC 4.2.1.51, 4.2.1.91
   H+ + Prephenate → CO2 + H2O + keto-phenylpyruvate  (cytosol)
   Genes: 908290.3.peg.5434

11. Phenylalanine Transaminase (PHETA1), EC 2.6.1.1, 2.6.1.5, 2.6.1.57
   2-Oxoglutarate + L-phenylalanine ⇌ L-glutamate(1-) + keto-phenylpyruvate  (cytosol)
   Genes: 908290.3.peg.3639

12. L-Phenylalanine Carboxy-Lyase (PHYCBOXL), EC 4.1.1.28, 4.1.1.53
   H+ + L-phenylalanine → CO2 + 2-phenylethanaminium  (cytosol)
   Genes: g.32388.CDS.5944 or g.32388.CDS.2976